Pyrimidine metabolism in an organism or community that the file does not name
Subsystem of CHCC10675 (Chrats-Melkonian/mi_cheese), a genome-scale metabolic model of an organism or community that the file does not name. It holds 4 reactions and 3 genes.
The model file names no subsystems; reactions are grouped by the subsystem or pathway that their identifiers have in BiGG, VMH, KEGG or MetaCyc, so a group may be only a fragment of its pathway.

reaction | equation | compartment | EC | gene rule | PMID
DCMP deaminase | DCMP + H+ + H2O <=> DUMP + Ammonium | cytosol | 3.5.4.12 | CHCC10675_ID_7_18 | -
Pyrimidine-nucleoside phosphorylase (cytosine) | Cytosine + Alpha-D-Ribose 1-phosphate => Cytidine + Phosphate | cytosol | 2.4.2.2 | CHCC10675_ID_11_89 | -
ITP:cytidine 5'-phosphotransferase | Cytidine + ITP => CMP + H+ + IDP | cytosol | 2.7.1.48 | CHCC10675_ID_29_71 | -
Uridine kinase (ITP:Uridine) | ITP + Uridine => H+ + IDP + UMP | cytosol | 2.7.1.48 | CHCC10675_ID_29_71 | -